ModelinRefCondition_pqh2_p (SystemsBioinformatics/cbmpy): Inorganic Ion Transport and Metabolism
Organism: an organism or community that the file does not name
11 reactions.
The model file names no subsystems; reactions are grouped by the subsystem or pathway that their identifiers have in BiGG, VMH, KEGG or MetaCyc, so a group may be only a fragment of its pathway.

reaction | equation | compartment | EC | gene rule | PMID
iron (II) transport via ABC system (periplasm) | ATP [cytosol] + H2O [cytosol] + Fe2+ [periplasm] => ADP [cytosol] + H+ [cytosol] + Phosphate [cytosol] + Fe2+ [cytosol] | several | - | - | -
Cobalt (Co+2) ABC transporter (periplasm) | ATP [cytosol] + H2O [cytosol] + Co2+ [cytosol] => ADP [cytosol] + H+ [cytosol] + Phosphate [cytosol] + Co2+ [periplasm] | several | - | - | -
sulfate transport via ABC system (periplasm) | ATP [cytosol] + H2O [cytosol] + Sulfate [periplasm] => ADP [cytosol] + H+ [cytosol] + Phosphate [cytosol] + Sulfate [cytosol] | several | 3.6.3.25 | - | -
sodium transport out via proton antiport (cytoplasm to periplasm) | H+ [periplasm] + Sodium [cytosol] <=> H+ [cytosol] + Sodium [periplasm] | several | - | - | -
phosphate transport via ABC system (uptake, periplasm) | ATP [cytosol] + H2O [cytosol] + Phosphate [periplasm] => ADP [cytosol] + H+ [cytosol] + 2 Phosphate [cytosol] | several | 3.6.3.27 | - | -
ammonia ireversible transport (periplasm) | H+ [periplasm] + Ammonium [periplasm] => H+ [cytosol] + Ammonium [cytosol] | several | - | - | -
calcium (Ca+2) transport out via proton antiport (periplasm) | H+ [periplasm] + Calcium [cytosol] => H+ [cytosol] + Calcium [periplasm] | several | - | - | -
magnesium (+2) transport in via P-type Atpase | ATP [cytosol] + H2O [cytosol] + magnesium [periplasm] => ADP [cytosol] + H+ [cytosol] + Phosphate [cytosol] + magnesium [cytosol] | several | - | - | -
molybdate transport via ABC system (periplasm) | ATP [cytosol] + H2O [cytosol] + Molybdate [periplasm] => ADP [cytosol] + H+ [cytosol] + Phosphate [cytosol] + Molybdate [cytosol] | several | 3.6.3.29 | - | -
Zinc (Zn+2) ABC transporter (periplasm) | ATP [cytosol] + H2O [cytosol] + Zinc [cytosol] => ADP [cytosol] + H+ [cytosol] + Phosphate [cytosol] + Zinc [periplasm] | several | 3.6.3.5 | - | -
zinc (Zn+2) transport via ABC system (periplasm) | ATP [cytosol] + H2O [cytosol] + Zinc [periplasm] => ADP [cytosol] + H+ [cytosol] + Phosphate [cytosol] + Zinc [cytosol] | several | 3.6.3.5 | - | -